Glycerophospholipid metabolism in Corynebacterium atypicum
Subsystem of 191610.3 (emmamglass/ProbioticsAndWomensHealth), a genome-scale metabolic model of Corynebacterium atypicum. It holds 11 reactions and 11 genes.
The model file names no subsystems; reactions are grouped by the subsystem or pathway that their identifiers have in BiGG, VMH, KEGG or MetaCyc, so a group may be only a fragment of its pathway.
The model names genes by KEGG entries, such as tth:TT_C0815. These are probably homologs, not this organism's own genes.

1. Phsophatidyl-L-serine carboxy-lyase, EC 4.1.1.65
   ps_BS + H+ ⇌ Phosphatidylethanolamine + CO2  (cytosol)
   Genes: tth:TT_C0815 or lbi:LEPBI_I2554 or lbl:LBL_1850

2. Phosphatidylethanolamine phosphatidohydrolase, EC 3.1.4.4
   H2O + Phosphatidylethanolamine ⇌ H+ + Aminoethanol + 1,2-diacyl-sn-glycerol 3-phosphate  (cytosol)
   Genes: jaj:EKL02_12380

3. CTP:phosphatidate cytidyltransferase, EC 2.7.7.41
   CTP + 1,2-diacyl-sn-glycerol 3-phosphate ⇌ CDP-diacylglycerol + PPi  (cytosol)
   Genes: spib:G8759_14440 or cax:CATYP_04085

4. CDPdiacylglycerol:sn-glycerol-3-phosphate 3-phosphatidyltransferase, EC 2.7.8.5
   Glycerol-3-phosphate + CDP-diacylglycerol ⇌ Phosphatidylglycerophosphate + CMP + H+  (cytosol)
   Genes: chm:B842_07465 or cax:CATYP_04265

5. Phosphatidylcholine phosphatidohydrolase, EC 3.1.4.4
   Lecithin + H2O ⇌ Choline + H+ + 1,2-diacyl-sn-glycerol 3-phosphate  (cytosol)
   Genes: jaj:EKL02_12380

6. cardiolipin synthase, EC 2.7.8.-
   2 Phosphatidylglycerol ⇌ Cardiolipin + Glycerol  (cytosol)
   Genes: cax:CATYP_09235

7. Glycerophosphodiester phosphodiesterase (Glycerophosphoethanolamine), EC 3.1.4.2, 3.1.4.46
   Glycerophosphoethanolamine + H2O → H+ + Glycerol-3-phosphate + Aminoethanol  (cytosol)
   Genes: cax:CATYP_10035

8. 1.1.1.8-RXN, EC 1.1.1.94
   NAD + Glycerol-3-phosphate ⇌ Glycerone-phosphate + NADH + H+  (cytosol)
   Genes: cax:CATYP_05945

9. Glycerol-3-Phosphate Dehydrogenase (Nad(P)+)-(Nadp), EC 1.1.1.94
   NADP + Glycerol-3-phosphate ⇌ NADPH + H+ + Glycerone-phosphate  (cytosol)
   Genes: cax:CATYP_05945

10. CTP:sn-glycerol-3-phosphate cytidylyltransferase, EC 2.7.7.39
   CTP + Glycerol-3-phosphate ⇌ PPi + CDPglycerol  (cytosol)

11. Sn-Glycero-3-Phosphocholine Glycerophosphohydrolase, EC 3.1.4.2, 3.1.4.46
   Glycerophosphocholine + H2O → H+ + Glycerol-3-phosphate + Choline  (cytosol)
   Genes: cax:CATYP_10035

Genes: cax:CATYP_05945, spib:G8759_14440, cax:CATYP_04085, tth:TT_C0815, lbi:LEPBI_I2554, lbl:LBL_1850, jaj:EKL02_12380, cax:CATYP_09235, chm:B842_07465, cax:CATYP_04265, cax:CATYP_10035